AGORA 1.03 Brachyspira pilosicoli B2904: Glyoxylate and dicarboxylate metabolism
Organism: Brachyspira pilosicoli B2904
8 reactions and 9 genes.

- carbon dioxide + glycolaldehyde => proton + 3-hydroxypyruvate in the cytosol. Glycoaldehyde:CO2 ligase, encoded by g.24488.CDS.193.
- glyoxylate + Water + Nicotinamide adenine dinucleotide => 2 proton + Nicotinamide adenine dinucleotide - reduced + oxalate(2-) in the cytosol. Glyoxylate Oxidase, encoded by g.24488.CDS.1643.
- proton + (S)-lactaldehyde + Nicotinamide adenine dinucleotide - reduced <=> (S)-propane-1,2-diol + Nicotinamide adenine dinucleotide in the cytosol. lacaldehyde reductase (S-propane-1,2-diol forming) (EC 1.1.1.77), encoded by g.24488.CDS.1625 or g.24488.CDS.1625.
- 2-phosphonatoglycolate(3-) + Water => glycolate + hydrogenphosphate in the cytosol. Phosphoglycolate Phosphatase (EC 3.1.3.18), encoded by g.24488.CDS.1974 or g.24488.CDS.1693.
- L-tartrate => Water + Oxaloacetate in the cytosol. L(+)-tartrate dehydratase (EC 4.2.1.32), encoded by g.24488.CDS.483 or g.24488.CDS.552.
- 2-Hydroxy-3-oxopropanoate + proton + Nicotinamide adenine dinucleotide - reduced <=> D-glycerate + Nicotinamide adenine dinucleotide in the cytosol. tartronate semialdehyde reductase (EC 1.1.1, 1.1.1.60), encoded by g.24488.CDS.170 or g.24488.CDS.170.
- ATP + D-glycerate => D-Glycerate 2-phosphate + ADP + proton in the cytosol. Glycerate Kinase (EC 2.7.1.165, 2.7.1.31), encoded by g.24488.CDS.1248.
- 2-Hydroxy-3-oxopropanoate + proton + Nicotinamide adenine dinucleotide phosphate - reduced => D-glycerate + Nicotinamide adenine dinucleotide phosphate in the cytosol. tartronate semialdehyde reductase, NADP, encoded by g.24488.CDS.170 or g.24488.CDS.170.

Genes: g.24488.CDS.193, g.24488.CDS.1643, g.24488.CDS.1248, g.24488.CDS.1625, g.24488.CDS.1974, g.24488.CDS.1693, g.24488.CDS.483, g.24488.CDS.552, g.24488.CDS.170